# Pyruvate metabolism - Acetobacter pasteurianus 386B
KEGG pathway apk00620
Organism: Acetobacter pasteurianus 386B (Prokaryotes > Bacteria > Alphaproteobacteria > Acetobacter)
Genes are placed on KEGG's reference pathway by orthology. The organism may not use every step.
Class: Metabolism > Carbohydrate metabolism

[Pyruvate oxidation, pyruvate => acetyl-CoA (module M00307, complete in this genome)]
Step 1: Pyruvate + Thiamin diphosphate => 2-(alpha-Hydroxyethyl)thiamine diphosphate. Pyruvate + Thiamin diphosphate <=> 2-(alpha-Hydroxyethyl)thiamine diphosphate + CO2 (R00014, EC 1.2.4.1). Catalysed by pyruvate dehydrogenase E1 component subunit alpha: pdhA (APA386B_2738); pyruvate dehydrogenase E1 component subunit beta: pdhB (APA386B_2737).
Step 2: 2-(alpha-Hydroxyethyl)thiamine diphosphate + Enzyme N6-(lipoyl)lysine <=> [Dihydrolipoyllysine-residue acetyltransferase] S-acetyldihydrolipoyllysine + Thiamin diphosphate (R03270, EC 1.2.4.1). Catalysed by pyruvate dehydrogenase E1 component subunit alpha: pdhA; pyruvate dehydrogenase E1 component subunit beta: pdhB.
Step 3: [Dihydrolipoyllysine-residue acetyltransferase] S-acetyldihydrolipoyllysine <=> Acetyl-CoA + Enzyme N6-(dihydrolipoyl)lysine. Acetyl-CoA + Enzyme N6-(dihydrolipoyl)lysine <=> CoA + [Dihydrolipoyllysine-residue acetyltransferase] S-acetyldihydrolipoyllysine (R02569, EC 2.3.1.12). Catalysed by pyruvate dehydrogenase E2 component (dihydrolipoyllysine-residue acetyltransferase): pdhC (APA386B_2085), pdhC (APA386B_2736).
* Alternative to steps 1-3: Pyruvate => Acetyl-CoA. Pyruvate + CoA + NAD+ <=> Acetyl-CoA + CO2 + NADH + H+ (R00209, EC 1.2.1.104). Catalysed by pyruvate dehydrogenase E1 component subunit alpha: pdhA; pyruvate dehydrogenase E1 component subunit beta: pdhB; dihydrolipoyl dehydrogenase: sucC (APA386B_2271), lpdA (APA386B_2735); pyruvate dehydrogenase E2 component (dihydrolipoyllysine-residue acetyltransferase): pdhC. Alternatively: 2 Reduced ferredoxin + Acetyl-CoA + CO2 + 2 H+ <=> 2 Oxidized ferredoxin + Pyruvate + CoA (R01196, EC 1.2.7.1). Catalysed by pyruvate-ferredoxin/flavodoxin oxidoreductase: nifJ (APA386B_338). Alternatively: Pyruvate + CoA + Oxidized flavodoxin <=> Acetyl-CoA + CO2 + Reduced flavodoxin (R10866, EC 1.2.8.1). Catalysed by pyruvate-ferredoxin/flavodoxin oxidoreductase: nifJ.
Step 4: Enzyme N6-(dihydrolipoyl)lysine <=> Enzyme N6-(lipoyl)lysine. Enzyme N6-(dihydrolipoyl)lysine + NAD+ <=> Enzyme N6-(lipoyl)lysine + NADH + H+ (R07618, EC 1.8.1.4). Catalysed by dihydrolipoyl dehydrogenase: sucC, lpdA.

[Phosphate acetyltransferase-acetate kinase pathway, acetyl-CoA => acetate (module M00579, complete in this genome)]
Step 1: Acetyl-CoA <=> Acetyl phosphate. Acetyl-CoA + Orthophosphate <=> CoA + Acetyl phosphate (R00230, EC 2.3.1.8). Catalysed by phosphate acetyltransferase: pta (APA386B_336).
Step 2: Acetyl phosphate <=> Acetate. ATP + Acetate <=> ADP + Acetyl phosphate (R00315, EC 2.7.2.1). Catalysed by acetate kinase: ackA (APA386B_335).

[CAM (Crassulacean acid metabolism), light (module M00169, complete in this genome)]
Step 1: (S)-Malate <=> Pyruvate + CO2. (S)-Malate + NADP+ <=> Pyruvate + CO2 + NADPH + H+ (R00216, EC 1.1.1.40). Catalysed by malate dehydrogenase (oxaloacetate-decarboxylating)(NADP+): mod1 (APA386B_1600).
Step 2: Pyruvate <=> Phosphoenolpyruvate. ATP + Pyruvate + Orthophosphate <=> AMP + Phosphoenolpyruvate + Diphosphate (R00206, EC 2.7.9.1). Catalysed by pyruvate, orthophosphate dikinase: ppdK (APA386B_814).

[Further reactions]
* Phosphoenolpyruvate => Oxaloacetate. Orthophosphate + Oxaloacetate <=> H2O + Phosphoenolpyruvate + CO2 (R00345, EC 4.1.1.31). Catalysed by phosphoenolpyruvate carboxylase: ppc (APA386B_587).
* Phosphoenolpyruvate => Pyruvate. ATP + Pyruvate <=> ADP + Phosphoenolpyruvate (R00200, EC 2.7.1.40). Catalysed by pyruvate kinase: pykA (APA386B_2108).
* Acetate <=> Acetyl adenylate. ATP + Acetate <=> Diphosphate + Acetyl adenylate (R00316, EC 6.2.1.1). Catalysed by acetyl-CoA synthetase: acs (APA386B_1843), acsA (APA386B_2214).
* Acetyl adenylate <=> Acetyl-CoA. Acetyl adenylate + CoA <=> AMP + Acetyl-CoA (R00236, EC 6.2.1.1). Catalysed by acetyl-CoA synthetase: acs, acsA.
* Pyruvate => Acetate. Pyruvate + Ubiquinone + H2O <=> Acetate + Ubiquinol + CO2 (R03145, EC 1.2.5.1). Catalysed by pyruvate dehydrogenase (quinone): poxB (APA386B_954).
* Acetate <=> Acetyl-CoA. Succinyl-CoA + Acetate <=> Acetyl-CoA + Succinate (R10343, EC 2.8.3.18). Catalysed by succinyl-CoA:acetate CoA-transferase: aarC (APA386B_2589).
* Acetyl-CoA => Malonyl-CoA. ATP + Acetyl-CoA + HCO3- <=> ADP + Orthophosphate + Malonyl-CoA (R00742, EC 6.4.1.2). Catalysed by acetyl-CoA carboxylase, biotin carboxylase subunit: accC (APA386B_940), accC (APA386B_1332); acetyl-CoA carboxylase carboxyl transferase subunit alpha: accA (APA386B_2295); acetyl-CoA carboxylase carboxyl transferase subunit beta: accD (APA386B_1414); acetyl-CoA carboxylase biotin carboxyl carrier protein: accB (APA386B_939), accB (APA386B_1331), APA386B_941.
* Acetyl-CoA <=> Acetate. Acetyl-CoA + Propanoate <=> Acetate + Propanoyl-CoA (R00928, EC 2.8.3.1). Catalysed by propionate CoA-transferase: pct (APA386B_2066).
* Acetyl-CoA => alpha-Isopropylmalate. alpha-Isopropylmalate + CoA <=> Acetyl-CoA + 3-Methyl-2-oxobutanoic acid + H2O (R01213, EC 2.3.3.13). Catalysed by 2-isopropylmalate synthase: leuA (APA386B_1564).
* Pyruvate <=> (R)-Lactate. (R)-Lactate + Quinone <=> Pyruvate + Hydroquinone (R11591, EC 1.1.5.12). Catalysed by D-lactate dehydrogenase (quinone): dld (APA386B_910).
* (R)-Lactate => Pyruvate. (R)-Lactate + 2 Ferricytochrome c <=> Pyruvate + 2 Ferrocytochrome c + 2 H+ (R00197, EC 1.1.2.4). Catalysed by D-lactate dehydrogenase (cytochrome): glcD (APA386B_1053).
* (R)-Lactate <=> Pyruvate. (R)-Lactate + NAD+ <=> Pyruvate + NADH + H+ (R00704, EC 1.1.1.28). Catalysed by D-lactate dehydrogenase (quinone): dld.
* Phosphoenolpyruvate => Pyruvate. Nucleoside triphosphate + Pyruvate <=> NDP + Phosphoenolpyruvate (R02320, EC 2.7.1.40). Catalysed by pyruvate kinase: pykA.
* (S)-Malate <=> Fumarate. (S)-Malate <=> Fumarate + H2O (R01082, EC 4.2.1.2). Catalysed by fumarate hydratase, class I: fumA (APA386B_1305); fumarate hydratase, class II: fumC (APA386B_321).
* (S)-Malate <=> Oxaloacetate. (S)-Malate + FAD <=> Oxaloacetate + FADH2 (R01257, EC 1.1.5.4). Catalysed by malate dehydrogenase (quinone): mqo (APA386B_2675).
* Ethanol <=> Acetaldehyde. Ethanol + NADP+ <=> Acetaldehyde + NADPH + H+ (R00746, EC 1.1.1.2). Catalysed by alcohol dehydrogenase (NADP+): adhC (APA386B_496).
* Acetaldehyde <=> Acetate. Acetaldehyde + NAD+ + H2O <=> Acetate + NADH + H+ (R00710, EC 1.2.1.3). Catalysed by aldehyde dehydrogenase (NAD+): APA386B_909.
* Ethanol <=> Acetaldehyde. Ethanol + NAD+ <=> Acetaldehyde + NADH + H+ (R00754, EC 1.1.1.1). Catalysed by S-(hydroxymethyl)glutathione dehydrogenase / alcohol dehydrogenase: adhC (APA386B_105), adhC (APA386B_1P92); alcohol dehydrogenase, propanol-preferring: adh (APA386B_1507), adh (APA386B_2362).
* (R)-S-Lactoylglutathione => (R)-Lactate. (R)-S-Lactoylglutathione + H2O <=> Glutathione + (R)-Lactate (R01736, EC 3.1.2.6). Catalysed by hydroxyacylglutathione hydrolase: gloB (APA386B_2280), APA386B_1218.
* Methylglyoxal => Pyruvate. Methylglyoxal + NAD+ + H2O <=> Pyruvate + NADH + H+ (R00203, EC 1.2.1.22). Catalysed by lactaldehyde dehydrogenase / glycolaldehyde dehydrogenase: aldA (APA386B_1946).
* (S)-Lactaldehyde => (S)-Lactate. (S)-Lactaldehyde + NAD+ + H2O <=> (S)-Lactate + NADH + H+ (R01446, EC 1.2.1.22). Catalysed by lactaldehyde dehydrogenase / glycolaldehyde dehydrogenase: aldA.
* (R)-S-Lactoylglutathione <=> Methylglyoxal. (R)-S-Lactoylglutathione <=> Glutathione + Methylglyoxal (R02530, EC 4.4.1.5). Catalysed by lactoylglutathione lyase: gloA (APA386B_1276), gloA (APA386B_2164).
* Ethanol <=> Acetaldehyde. Ethanol + 2 Ferricytochrome c <=> 2 Ferrocytochrome c + Acetaldehyde + 2 H+ (R05198, EC 1.1.2.8). Catalysed by alcohol dehydrogenase (cytochrome c): adhA (APA386B_1070).
* Ethanol => Acetaldehyde. Ethanol + Ubiquinone <=> Acetaldehyde + Ubiquinol (R09479, EC 1.1.5.5). Catalysed by alcohol dehydrogenase (quinone), dehydrogenase subunit: adhA (APA386B_1575); alcohol dehydrogenase (quinone), cytochrome c subunit: adhB (APA386B_1574).

[Modules complete in this genome]
* Phosphate acetyltransferase-acetate kinase pathway, acetyl-CoA => acetate (M00579)
* Pyruvate oxidation, pyruvate => acetyl-CoA (M00307)
* CAM (Crassulacean acid metabolism), light (M00169)
